Pathway: Carbon metabolism - Spironucleus salmonicida
KEGG pathway ssao01200
Organism: Spironucleus salmonicida (Eukaryotes > Protists > Metamonada > Diplomonads)
Projected from a reference pathway through KEGG orthologs, so not all of it need apply to this organism.
Only part of this genome's gene assignments is listed here.
Class: Pathway map

Cysteine biosynthesis, serine => cysteine (module M00021, complete in this genome):
Step 1: L-Serine => O-Acetyl-L-serine. L-Serine + Acetyl-CoA <=> O-Acetyl-L-serine + CoA (R00586, EC 2.3.1.30). Catalysed by serine O-acetyltransferase: SS50377_25668 (94299691).
Step 2: O-Acetyl-L-serine + Hydrogen sulfide => L-Cysteine. O-Acetyl-L-serine + Hydrogen sulfide <=> L-Cysteine + Acetate (R00897, EC 2.5.1.47). Catalysed by cysteine synthase: SS50377_22015 (94296038), SS50377_22019 (94296042), SS50377_24310 (94298333), SS50377_24898 (94298921).

Reductive pentose phosphate cycle (Calvin cycle) (module M00165, partly present):
Step 1: CO2 + D-Ribulose 1,5-bisphosphate => 3-Phospho-D-glycerate. Reaction R00024.
Step 2: 3-Phospho-D-glycerate <=> 3-Phospho-D-glyceroyl phosphate. ATP + 3-Phospho-D-glycerate <=> ADP + 3-Phospho-D-glyceroyl phosphate (R01512, EC 2.7.2.3). Catalysed by phosphoglycerate kinase: SS50377_22866 (94296889).
Step 3: 3-Phospho-D-glyceroyl phosphate <=> D-Glyceraldehyde 3-phosphate. D-Glyceraldehyde 3-phosphate + Orthophosphate + NAD+ <=> 3-Phospho-D-glyceroyl phosphate + NADH + H+ (R01061, EC 1.2.1.12). Catalysed by glyceraldehyde 3-phosphate dehydrogenase (phosphorylating): SS50377_27628 (94301651), SS50377_27634 (94301657).
Step 4: D-Glyceraldehyde 3-phosphate <=> Glycerone phosphate (R01015, EC 5.3.1.1). Catalysed by triosephosphate isomerase (TIM): SS50377_25595 (94299618).
Step 5: D-Glyceraldehyde 3-phosphate + Glycerone phosphate <=> D-Fructose 1,6-bisphosphate. D-Fructose 1,6-bisphosphate <=> Glycerone phosphate + D-Glyceraldehyde 3-phosphate (R01068, EC 4.1.2.13). Catalysed by fructose-bisphosphate aldolase, class II: SS50377_26785 (94300808).
Step 6: D-Fructose 1,6-bisphosphate => D-Fructose 6-phosphate. Reaction R00762.
Step 7: D-Fructose 6-phosphate + D-Glyceraldehyde 3-phosphate <=> D-Erythrose 4-phosphate + D-Xylulose 5-phosphate (R01067, EC 2.2.1.1). Catalysed by transketolase: SS50377_23723 (94297746).
Step 8: D-Erythrose 4-phosphate + Glycerone phosphate => Sedoheptulose 1,7-bisphosphate. Sedoheptulose 1,7-bisphosphate <=> Glycerone phosphate + D-Erythrose 4-phosphate (R01829, EC 4.1.2.13). Catalysed by fructose-bisphosphate aldolase, class II: SS50377_26785.
Step 9: From the product of step 7: D-Erythrose 4-phosphate + D-Fructose 6-phosphate <=> Sedoheptulose 7-phosphate + D-Glyceraldehyde 3-phosphate. Reaction R08575.
Step 10: From the product of step 8: Sedoheptulose 1,7-bisphosphate => Sedoheptulose 7-phosphate. Reaction R01845.
Step 11: Sedoheptulose 7-phosphate + D-Glyceraldehyde 3-phosphate <=> D-Ribose 5-phosphate + D-Xylulose 5-phosphate (R01641, EC 2.2.1.1). Catalysed by transketolase: SS50377_23723.
Step 12: D-Ribose 5-phosphate <=> D-Ribulose 5-phosphate (R01056, EC 5.3.1.6). Catalysed by ribose 5-phosphate isomerase B: SS50377_21079 (94295102).
Step 13: From the product of step 11: D-Xylulose 5-phosphate <=> D-Ribulose 5-phosphate. D-Ribulose 5-phosphate <=> D-Xylulose 5-phosphate (R01529, EC 5.1.3.1). Catalysed by ribulose-phosphate 3-epimerase: SS50377_24284 (94298307).
Step 14: D-Ribulose 5-phosphate => D-Ribulose 1,5-bisphosphate. Reaction R01523.

Glycolysis (Embden-Meyerhof pathway), glucose => pyruvate (module M00001, partly present):
Step 1: alpha-D-Glucose => alpha-D-Glucose 6-phosphate. ATP + alpha-D-Glucose <=> ADP + alpha-D-Glucose 6-phosphate (R01786, EC 2.7.1.2). Catalysed by glucokinase: SS50377_26531 (94300554), SS50377_26577 (94300600), SS50377_27864 (94301887), SS50377_27895 (94301918).
Step 2: alpha-D-Glucose 6-phosphate <=> D-Fructose 6-phosphate (R13199, EC 5.3.1.9). Catalysed by glucose-6-phosphate isomerase: SS50377_23011 (94297034).
Step 3: D-Fructose 6-phosphate => D-Fructose 1,6-bisphosphate. Reaction R00756 or R05805.
Step 4: D-Fructose 1,6-bisphosphate <=> Glycerone phosphate + D-Glyceraldehyde 3-phosphate. Reaction R01068 (SS50377_26785), as in step 5 of module M00165.
Step 5: Glycerone phosphate <=> D-Glyceraldehyde 3-phosphate. Reaction R01015 (SS50377_25595), as in step 4 of module M00165.
Step 6: D-Glyceraldehyde 3-phosphate <=> 3-Phospho-D-glyceroyl phosphate. Reaction R01061 (SS50377_27628, SS50377_27634), as in step 3 of module M00165.
Step 7: 3-Phospho-D-glyceroyl phosphate <=> 3-Phospho-D-glycerate. Reaction R01512 (SS50377_22866), as in step 2 of module M00165.
Step 8: 3-Phospho-D-glycerate <=> 2-Phospho-D-glycerate. 2-Phospho-D-glycerate <=> 3-Phospho-D-glycerate (R01518, EC 5.4.2.11, 5.4.2.12). Catalysed by 2,3-bisphosphoglycerate-independent phosphoglycerate mutase: SS50377_26165 (94300188); 2,3-bisphosphoglycerate-dependent phosphoglycerate mutase: SS50377_22536 (94296559), SS50377_27378 (94301401).
Step 9: 2-Phospho-D-glycerate <=> Phosphoenolpyruvate. 2-Phospho-D-glycerate <=> Phosphoenolpyruvate + H2O (R00658, EC 4.2.1.11). Catalysed by enolase 1/2/3: SS50377_22285 (94296308).
Step 10: Phosphoenolpyruvate => Pyruvate. Reaction R00200.

Further reactions:
Oxaloacetate <=> (S)-Malate. (S)-Malate + NAD+ <=> Oxaloacetate + NADH + H+ (R00342, EC 1.1.1.37). Catalysed by malate dehydrogenase: SS50377_21869 (94295892), SS50377_21895 (94295918).
Pyruvate => Oxaloacetate. ATP + Pyruvate + HCO3- <=> ADP + Orthophosphate + Oxaloacetate (R00344, EC 6.4.1.1). Catalysed by pyruvate carboxylase: SS50377_25740 (94299763).
Glycine => L-Serine. 5,10-Methylenetetrahydrofolate + Glycine + H2O <=> Tetrahydrofolate + L-Serine (R00945, EC 2.1.2.1). Catalysed by glycine hydroxymethyltransferase: SS50377_27994 (94302017).
Oxaloacetate <=> L-Aspartate. L-Aspartate + 2-Oxoglutarate <=> Oxaloacetate + L-Glutamate (R00355, EC 2.6.1.1). Catalysed by aspartate aminotransferase, mitochondrial: SS50377_21152 (94295175), SS50377_25037 (94299060).
(S)-Malate <=> Pyruvate. (S)-Malate + NAD+ <=> Pyruvate + CO2 + NADH + H+ (R00214, EC 1.1.1.38). Catalysed by malate dehydrogenase (oxaloacetate-decarboxylating): SS50377_26611 (94300634).
Pyruvate <=> L-Alanine. L-Alanine + 2-Oxoglutarate <=> Pyruvate + L-Glutamate (R00258, EC 2.6.1.2). Catalysed by alanine transaminase: SS50377_26101 (94300124), SS50377_26137 (94300160), SS50377_26463 (94300486).
D-Ribose 5-phosphate <=> 5-Phospho-alpha-D-ribose 1-diphosphate. ATP + D-Ribose 5-phosphate <=> AMP + 5-Phospho-alpha-D-ribose 1-diphosphate (R01049, EC 2.7.6.1). Catalysed by ribose-phosphate pyrophosphokinase: SS50377_24934 (94298957).
alpha-D-Glucose 6-phosphate <=> beta-D-Fructose 6-phosphate (R02740, EC 5.3.1.9). Catalysed by glucose-6-phosphate isomerase: SS50377_23011.
L-Serine => Ammonia + Pyruvate. L-Serine <=> Pyruvate + Ammonia (R00220, EC 4.3.1.19). Catalysed by threonine dehydratase: SS50377_22106 (94296129), SS50377_22948 (94296971), SS50377_22955 (94296978).

Modules complete in this genome:
Cysteine biosynthesis, serine => cysteine (M00021)
PRPP biosynthesis, ribose-5P => PRPP (M00005)
